# Cardiolipin Biosynthesis CL(20:3(11Z,14Z,17Z)/18:0/18:1(9Z)/22:5(7Z,10Z,13Z,16Z,19Z)) (SMP0238412)

Organism: Homo sapiens
Category: Metabolite Pathway / Metabolic

## Summary
Cardiolipin (CL) is an important component of the inner mitochondrial membrane where it constitutes about 20% of the total lipid composition. It is essential for the optimal function of numerous enzymes that are involved in mitochondrial energy metabolism (Wikipedia). Cardiolipin biosynthesis occurs mainly in the mitochondria, but there also exists an alternative synthesis route for CDP-diacylglycerol that takes place in the endoplasmic reticulum. This second route may supplement this pathway. All membrane-localized enzymes are coloured dark green in the image. First, dihydroxyacetone phosphate (or glycerone phosphate) from glycolysis is used by the cytosolic enzyme glycerol-3-phosphate dehydrogenase [NAD(+)] to synthesize sn-glycerol 3-phosphate. Second, the mitochondrial outer membrane enzyme glycerol-3-phosphate acyltransferase esterifies an acyl-group to the sn-1 position of sn-glycerol 3-phosphate to form 1-acyl-sn-glycerol 3-phosphate (lysophosphatidic acid or LPA). Third, the enzyme 1-acyl-sn-glycerol-3-phosphate acyltransferase converts LPA into phosphatidic acid (PA or 1,2-diacyl-sn-glycerol 3-phosphate) by esterifying an acyl-group to the sn-2 position of the glycerol backbone. PA is then transferred to the inner mitochondrial membrane to continue cardiolipin synthesis. Fourth, magnesium-dependent phosphatidate cytidylyltransferase catalyzes the conversion of PA into CDP-diacylglycerol. Fifth, CDP-diacylglycerol--glycerol-3-phosphate 3-phosphatidyltransferase synthesizes phosphatidylglycerophosphate (PGP). Sixth, phosphatidylglycerophosphatase and protein-tyrosine phosphatase dephosphorylates PGP to form phosphatidylglycerol (PG). Last, cardiolipin synthase catalyzes the synthesis of cardiolipin by transferring a phosphatidyl group from a second CDP-diacylglycerol to PG. It requires a divalent metal cation cofactor.

## Reactions among these elements
1. Dihydroxyacetone phosphate + NADH => Glycerol 3-phosphate + NAD; catalysed by Glycerol-3-phosphate dehydrogenase [NAD(+)], cytoplasmic (GPD1)

## Proteins
Glycerol-3-phosphate dehydrogenase [NAD(+)], cytoplasmic (GPD1, P21695); 1-Acyl-sn-glycerol-3-phosphate acyltransferase epsilon (AGPAT5, Q9NUQ2); Phosphatidate cytidylyltransferase 2 (CDS2, O95674); CDP-diacylglycerol--glycerol-3-phosphate 3-phosphatidyltransferase, mitochondrial (PGS1, Q32NB8); Phosphatidylglycerophosphatase and protein-tyrosine phosphatase 1 (PTPMT1, Q8WUK0); Cardiolipin synthase (CRLS1, Q9UJA2); Glycerol-3-phosphate acyltransferase

## Genes in the diagram
GPAM

## Metabolites
CDP-DG(18:1(9Z)/22:5(7Z,10Z,13Z,16Z,19Z)); Coenzyme A; Cytidine monophosphate; Cytidine triphosphate; Dihydroxyacetone phosphate; Eicosatrienoyl-CoA; Glycerol 3-phosphate; Hydrogen Ion; NAD; NADH; PG(16:0/16:0); Phosphate; Pyrophosphate; Stearoyl-CoA; Water

## References
PMID 16678169, PMID 21173190, PMID 22409430, PMID 18238778, PMID 24549054, PMID 7772607, PMID 14702039, PMID 17974005